Fatty acid oxidation in Staphylococcus aureus subsp aureus CIG1150
Subsystem of AGORA2 Staphylococcus aureus subsp aureus CIG1150, a genome-scale metabolic model of Staphylococcus aureus subsp aureus CIG1150, version 2.01. It holds 9 reactions and 8 genes.

reaction | equation | compartment | EC | gene rule | PMID
ACACT2r: acetyl-CoA C-acyltransferase (butanoyl-CoA) (r) | Acetyl-CoA + Butanoyl-CoA <=> 3-Oxohexanoyl-CoA + CoA | cytosol | 2.3.1.16 | (DH49_RS09850 or DH49_RS08720 or DH49_RS08105) or (DH49_RS09850 or DH49_RS08720) | -
ACACT3r: acetyl-CoA C-acyltransferase (hexanoyl-CoA) (r) | Acetyl-CoA + Hexanoyl-CoA (n-C6:0CoA) <=> 3-Oxooctanoyl-CoA + CoA | cytosol | 2.3.1.16 | DH49_RS09850 or DH49_RS08720 or DH49_RS08105 | -
ACACT4r: acetyl-CoA C-acyltransferase (octanoyl-CoA) (r) | Acetyl-CoA + Octanoyl-CoA (n-C8:0CoA) <=> 3-Oxodecanoyl-CoA + CoA | cytosol | 2.3.1.16 | DH49_RS09850 or DH49_RS08105 or DH49_RS08720 | -
ACACT5r: acetyl-CoA C-acyltransferase (decanoyl-CoA) (r) | Acetyl-CoA + Decanoyl-CoA (n-C10:0CoA) <=> 3-Oxododecanoyl-CoA + CoA | cytosol | 2.3.1.16 | DH49_RS09850 or DH49_RS08720 or DH49_RS08105 | -
ACACT6r: acetyl-CoA C-acyltransferase (dodecanoyl-CoA) (r) | Acetyl-CoA + Dodecanoyl-CoA (n-C12:0CoA) <=> 3-Oxotetradecanoyl-CoA + CoA | cytosol | 2.3.1.16 | DH49_RS09850 or DH49_RS08105 or DH49_RS08720 | -
ACACT7r: acetyl-CoA C-acyltransferase (tetradecanoyl-CoA) (r) | Acetyl-CoA + Tetradecanoyl-CoA (n-C14:0CoA) <=> 3-oxopalmitoyl-CoA(4-) + CoA | cytosol | 2.3.1.16 | DH49_RS09850 or DH49_RS08720 or DH49_RS08105 | -
ACCOAC: Acetyl Coenzyme A Carboxylase | Acetyl-CoA + ATP + Bicarbonate => ADP + H+ + Malonyl-CoA + phosphate | cytosol | 6.4.1.2 | DH49_RS14705 or DH49_RS14710 | -
MCOATA: Malonyl Coenzyme A-Acp Transacylase | acyl carrier protein + Malonyl-CoA <=> CoA + Malonyl-[acyl-carrier protein] | cytosol | 2.3.1.85 | DH49_RS12865 | -
ACOATA: Acetyl Coenzyme A Acp Transacylase | acyl carrier protein + Acetyl-CoA <=> Acetyl-ACP + CoA | cytosol | 2.3.1.38 | DH49_RS11675 and DH49_RS11680 | -

Genes: DH49_RS09850, DH49_RS08720, DH49_RS08105, DH49_RS14705, DH49_RS14710, DH49_RS11675, DH49_RS11680, DH49_RS12865